Cardiolipin Biosynthesis CL(a-13:0/15:0/18:2(9Z,11Z)/20:0) (SMP0232057)

Organism: Homo sapiens
Category: Metabolite Pathway / Metabolic

Description
Cardiolipin (CL) is an important component of the inner mitochondrial membrane where it constitutes about 20% of the total lipid composition. It is essential for the optimal function of numerous enzymes that are involved in mitochondrial energy metabolism (Wikipedia). Cardiolipin biosynthesis occurs mainly in the mitochondria, but there also exists an alternative synthesis route for CDP-diacylglycerol that takes place in the endoplasmic reticulum. This second route may supplement this pathway. All membrane-localized enzymes are coloured dark green in the image. First, dihydroxyacetone phosphate (or glycerone phosphate) from glycolysis is used by the cytosolic enzyme glycerol-3-phosphate dehydrogenase [NAD(+)] to synthesize sn-glycerol 3-phosphate. Second, the mitochondrial outer membrane enzyme glycerol-3-phosphate acyltransferase esterifies an acyl-group to the sn-1 position of sn-glycerol 3-phosphate to form 1-acyl-sn-glycerol 3-phosphate (lysophosphatidic acid or LPA). Third, the enzyme 1-acyl-sn-glycerol-3-phosphate acyltransferase converts LPA into phosphatidic acid (PA or 1,2-diacyl-sn-glycerol 3-phosphate) by esterifying an acyl-group to the sn-2 position of the glycerol backbone. PA is then transferred to the inner mitochondrial membrane to continue cardiolipin synthesis. Fourth, magnesium-dependent phosphatidate cytidylyltransferase catalyzes the conversion of PA into CDP-diacylglycerol. Fifth, CDP-diacylglycerol--glycerol-3-phosphate 3-phosphatidyltransferase synthesizes phosphatidylglycerophosphate (PGP). Sixth, phosphatidylglycerophosphatase and protein-tyrosine phosphatase dephosphorylates PGP to form phosphatidylglycerol (PG). Last, cardiolipin synthase catalyzes the synthesis of cardiolipin by transferring a phosphatidyl group from a second CDP-diacylglycerol to PG. It requires a divalent metal cation cofactor.

Proteins
Glycerol-3-phosphate dehydrogenase [NAD(+)], cytoplasmic (GPD1, P21695); 1-Acyl-sn-glycerol-3-phosphate acyltransferase epsilon (AGPAT5, Q9NUQ2); Phosphatidate cytidylyltransferase 2 (CDS2, O95674); CDP-diacylglycerol--glycerol-3-phosphate 3-phosphatidyltransferase, mitochondrial (PGS1, Q32NB8); Phosphatidylglycerophosphatase and protein-tyrosine phosphatase 1 (PTPMT1, Q8WUK0); Cardiolipin synthase (CRLS1, Q9UJA2); Glycerol-3-phosphate acyltransferase

Genes in the diagram
GPAM

Metabolites
Anteisotridecanoyl-CoA; Coenzyme A; Cytidine monophosphate; Cytidine triphosphate; Dihydroxyacetone phosphate; Glycerol 3-phosphate; Hydrogen Ion; LysoPA(a-13:0/0:0); NAD; NADH; Pentadecanoyl-CoA; PG(16:0/16:0); Phosphate; Pyrophosphate; Water

Reactions among these elements
1. Dihydroxyacetone phosphate + NADH => Glycerol 3-phosphate + NAD; catalyst: Glycerol-3-phosphate dehydrogenase [NAD(+)], cytoplasmic (GPD1)
2. Anteisotridecanoyl-CoA + Glycerol 3-phosphate => Coenzyme A + LysoPA(a-13:0/0:0); catalyst: Glycerol-3-phosphate acyltransferase (GPAM)

References
PMID 16678169, PMID 21173190, PMID 22409430, PMID 16460752, PMID 24549054, PMID 7772607, PMID 14702039, PMID 17974005